One subsystem of AGORA2 Salmonella enterica subsp enterica serovar Newport str CVM 19470, a genome-scale metabolic model of Salmonella enterica subsp enterica serovar Newport str CVM 19470, version 2.01: 38 reactions and 62 genes.

1. 6-phospho-beta-glucosidase, EC 3.2.1.86
   Water + Salicin 6-phosphate => 2-(Hydroxymethyl)phenol + D-Glucose 6-phosphate  (cytosol)
   Genes: WP_001270468.1 or WP_001230138.1 or WP_000078785.1 or SEEN470_RS28055
   MetaNetX MNXR68225

2. alpha-D-Glucose 6-phosphate ketol-isomerase, EC 5.3.1.9
   D-Glucose 6-phosphate <=> beta-D-glucose 6-phosphate  (cytosol)
   Genes: SEEN470_RS38965 or WP_000790025.1
   MetaNetX MNXR69084

3. beta-D-Glucose 6-phosphate ketol-isomerase, EC 5.3.1.9
   beta-D-glucose 6-phosphate <=> D-Fructose 6-phosphate  (cytosol)
   Genes: SEEN470_RS38965 or WP_000790025.1
   MetaNetX MNXR82946

4. Phosphofructokinase, EC 2.7.1.11
   ATP + D-Fructose 6-phosphate => ADP + D-Fructose 1,6-bisphosphate + proton  (cytosol)
   Genes: 858312.3.1764_23.peg or 858312.3.4590_22.peg
   MetaNetX MNXR102507

5. Fructose-Bisphosphate Aldolase, EC 4.1.2.13
   D-Fructose 1,6-bisphosphate <=> Dihydroxyacetone phosphate + Glyceraldehyde 3-phosphate  (cytosol)
   Genes: 858312.3.1180_4.peg or 858312.3.3484_5.peg or 858312.3.833_5.peg
   Rhea 14732; KEGG R01068; MetaNetX MNXR99459

6. Triose-Phosphate Isomerase, EC 5.3.1.1
   Dihydroxyacetone phosphate <=> Glyceraldehyde 3-phosphate  (cytosol)
   Genes: 858312.3.4570_45.peg
   KEGG R01015; MetaNetX MNXR104918

7. Glyceraldehyde-3-Phosphate Dehydrogenase, EC 1.2.1.12, 1.2.1.59
   Glyceraldehyde 3-phosphate + Nicotinamide adenine dinucleotide + hydrogenphosphate <=> 3-Phospho-D-glyceroyl phosphate + proton + Nicotinamide adenine dinucleotide - reduced  (cytosol)
   Rhea 10303; KEGG R01061; MetaNetX MNXR100040

8. Acylphosphatase, EC 3.6.1.7
   3-Phospho-D-glyceroyl phosphate + Water => 3-Phospho-D-glycerate + proton + hydrogenphosphate  (cytosol)
   Genes: SEEN470_RS31700
   KEGG R01515; MetaNetX MNXR95410

9. Phosphoglycerate Kinase, EC 2.7.2.3
   3-Phospho-D-glycerate + ATP <=> 3-Phospho-D-glyceroyl phosphate + ADP  (cytosol)
   Genes: 858312.3.834_30.peg
   Rhea 14804; KEGG R01512; MetaNetX MNXR102538

10. Diphosphoglyceromutase, EC 5.4.2.4
   3-Phospho-D-glyceroyl phosphate <=> 2,3-bisphosphonato-D-glycerate(5-) + proton  (cytosol)
   Genes: SEEN470_RS29680 or WP_000790544.1 or SEEN470_RS40835
   MetaNetX MNXR97765

11. D-Glyceraldehyde-3-phosphate:NADP+ oxidoreductase(phosphorylating), EC 1.2.1.13, 1.2.1.59
   Glyceraldehyde 3-phosphate + Nicotinamide adenine dinucleotide phosphate + hydrogenphosphate <=> 3-Phospho-D-glyceroyl phosphate + proton + Nicotinamide adenine dinucleotide phosphate - reduced  (cytosol)
   Genes: 858312.3.2573_12.peg
   MetaNetX MNXR50925

12. Phosphoglycerate Mutase, EC 5.4.2.1, 5.4.2.11, 5.4.2.12
   D-Glycerate 2-phosphate <=> 3-Phospho-D-glycerate  (cytosol)
   Genes: 858312.3.245_34.peg or 858312.3.2638_33.peg or 858312.3.2989_33.peg
   Rhea 15904; KEGG R01518; MetaNetX MNXR102547

13. Fructose-Bisphosphatase, EC 3.1.3.11
   D-Fructose 1,6-bisphosphate + Water => D-Fructose 6-phosphate + hydrogenphosphate  (cytosol)
   Genes: 858312.3.3236_8.peg or 858312.3.4566_10.peg
   MetaNetX MNXR99465

14. Glucose-6-Phosphate Isomerase, EC 5.3.1.9
   D-Glucose 6-phosphate <=> D-Fructose 6-phosphate  (cytosol)
   Genes: 858312.3.3138_27.peg
   MetaNetX MNXR102535

15. Phosphoglucomutase, EC 5.4.2.2, 5.4.2.5, 5.4.2.8
   D-Glucose 1-phosphate <=> D-Glucose 6-phosphate  (cytosol)
   Genes: SEEN470_RS31340
   KEGG R08639; MetaNetX MNXR102548

16. Salicin 6 phosphate glucohydrolase, EC 3.2.1.86
   Water + Salicin 6-phosphate => 2-(Hydroxymethyl)phenol + beta-D-glucose 6-phosphate  (cytosol)
   Genes: (SEEN470_RS28055 or WP_001230138.1 or WP_000078785.1 or WP_001270468.1) or (WP_001270468.1 or WP_000078785.1 or WP_001230138.1 or SEEN470_RS28055)
   MetaNetX MNXR54928

17. Arbutin 6-phosphate glucohydrolase, EC 3.2.1.86
   Arbutin 6-phosphate + Water => D-Glucose 6-phosphate + Hydroquinone  (cytosol)
   Genes: SEEN470_RS28055 or WP_001230138.1 or WP_000078785.1 or WP_001270468.1
   MetaNetX MNXR80352

18. Arbutin 6-phosphate glucohydrolase, EC 3.2.1.86
   Arbutin 6-phosphate + Water => beta-D-glucose 6-phosphate + Hydroquinone  (cytosol)
   Genes: (WP_001270468.1 or WP_001230138.1 or WP_000078785.1 or SEEN470_RS28055) or (SEEN470_RS28055 or WP_000078785.1 or WP_001230138.1 or WP_001270468.1)
   MetaNetX MNXR79708

19. alcohol dehydrogenase (ethanol), EC 1.1.1.1, 1.1.1.71
   Ethanol + Nicotinamide adenine dinucleotide <=> Acetaldehyde + proton + Nicotinamide adenine dinucleotide - reduced  (cytosol)
   Genes: (WP_000152557.1 or SEEN470_RS39655 or SEEN470_RS42265 or WP_000864924.1 or SEEN470_RS41390) or (SEEN470_RS41390 or SEEN470_RS39655 or SEEN470_RS42265 or WP_000864924.1 or WP_000152557.1)
   Rhea 25293; KEGG R00754; MetaNetX MNXR95725

20. Aldehyde Dehydrogenase (Acetaldehyde, NAD), EC 1.2.1.3, 1.2.1.5
   Acetaldehyde + Water + Nicotinamide adenine dinucleotide => Acetate + 2 proton + Nicotinamide adenine dinucleotide - reduced  (cytosol)
   Genes: WP_001097680.1 or WP_000183988.1 or SEEN470_RS28450 or WP_000153505.1
   Rhea 25297; KEGG R00710; MetaNetX MNXR95749

21. Acetyl Coenzyme A Synthetase, EC 6.2.1.1
   Acetate + ATP + Coenzyme A => Acetyl-CoA + AMP + Diphosphate  (cytosol)
   Genes: SEEN470_RS25885 or WP_000083877.1
   Rhea 23179; KEGG R00235; MetaNetX MNXR95413

22. pyruvate dehydrogenase (dihydrolipoamide) reversible, EC 2.3.1.12
   S-Acetyldihydrolipoamide + Coenzyme A <=> Acetyl-CoA + dihydrolipoamide  (cytosol)
   Genes: SEEN470_RS26840
   MetaNetX MNXR55828

23. pyruvate dehydrogenase (dihydrolipoamide dehydrogenase), EC 1.8.1.4
   dihydrolipoamide + Nicotinamide adenine dinucleotide => proton + lipoamide + Nicotinamide adenine dinucleotide - reduced  (cytosol)
   Genes: SEEN470_RS45035 or WP_000972963.1
   MetaNetX MNXR55548

24. Thiamin diphosphate carboxylase
   Acetaldehyde + Thiamine diphosphate <=> Hydroxy ethyl Thiamin diphosphate  (cytosol)
   Genes: SEEN470_RS42825 or SEEN470_RS42825
   MetaNetX MNXR73687

25. aldehyde dehydrogenase D glyceraldehyde NAD
   D-Glyceraldehyde + Water + Nicotinamide adenine dinucleotide => D-glycerate + 2 proton + Nicotinamide adenine dinucleotide - reduced  (cytosol)
   Genes: WP_000153505.1 or SEEN470_RS28450 or WP_000183988.1 or WP_001097680.1

26. 6-phospho-beta-glucosidase, EC 3.2.1.86
   6-Phospho-beta-D-glucosyl-(1,4)-D-glucose + Water => D-Glucose 6-phosphate + D-glucose  (cytosol)
   Genes: (SEEN470_RS28055 or WP_000078785.1 or WP_001230138.1 or WP_001270468.1) or (WP_001270468.1 or WP_000078785.1 or WP_001230138.1 or SEEN470_RS28055)
   MetaNetX MNXR93692

27. aldose 1-epimerase (glucose), reversible, EC 5.1.3.3
   beta D-glucose <=> D-glucose  (cytosol)
   Genes: (WP_000555579.1 or SEEN470_RS38245) or SEEN470_RS38230
   MetaNetX MNXR93728

28. Hexokinase (D-Glucose:ATP), EC 2.7.1.1, 2.7.1.2
   ATP + D-glucose => ADP + D-Glucose 6-phosphate + proton  (cytosol)
   Genes: WP_000170380.1 or SEEN470_RS42815
   Rhea 17828; KEGG R00299; MetaNetX MNXR100612

29. Enolase, EC 4.2.1.11
   D-Glycerate 2-phosphate <=> Water + Phosphoenolpyruvate  (cytosol)
   Genes: 858312.3.700_3.peg
   Rhea 10167; KEGG R00658; MetaNetX MNXR97932

30. Pyruvate Kinase, EC 2.7.1.40
   ADP + proton + Phosphoenolpyruvate => ATP + Pyruvate  (cytosol)
   Genes: 858312.3.2184_36.peg or 858312.3.2399_36.peg
   Rhea 18160; KEGG R00200; MetaNetX MNXR103371

31. L-Lactate Dehydrogenase, EC 1.1.1.27
   L-lactate + Nicotinamide adenine dinucleotide <=> proton + Nicotinamide adenine dinucleotide - reduced + Pyruvate  (cytosol)
   Genes: SEEN470_RS25510 or SEEN470_RS25510
   Rhea 23447; KEGG R00703; MetaNetX MNXR101040

32. phosphoenolpyruvate synthase, EC 2.7.9.2
   ATP + Water + Pyruvate => AMP + 2 proton + Phosphoenolpyruvate + hydrogenphosphate  (cytosol)
   Genes: SEEN470_RS32375 or WP_000069333.1
   MetaNetX MNXR4414

33. fructose-1-phosphate kinase, EC 2.7.1.56
   ATP + D-Fructose 1-phosphate => ADP + D-Fructose 1,6-bisphosphate + proton  (cytosol)
   Genes: ((WP_000091249.1 or SEEN470_RS30105) and unknown gene) or (WP_001049360.1 or SEEN470_RS38240)
   MetaNetX MNXR2301

34. Glucose-1-phosphatase, irreversible
   D-Glucose 1-phosphate + Water => D-glucose + hydrogenphosphate  (cytosol)
   Genes: SEEN470_RS31540 or WP_000965695.1

35. glucose-1-phosphate adenylyltransferase, EC 2.7.7.27
   ATP + D-Glucose 1-phosphate + proton => ADP alpha-D-glucoside(2-) + Diphosphate  (cytosol)
   Genes: (SEEN470_RS30475 or WP_000253995.1) and unknown gene
   MetaNetX MNXR33815

36. ATPD-glucose 6-phosphotransferase, EC 2.7.1.1
   ATP + beta D-glucose => ADP + beta-D-glucose 6-phosphate + proton  (cytosol)
   Genes: SEEN470_RS42815 or WP_000170380.1
   MetaNetX MNXR5673

37. 3-Phospho-D-erythronate hydro-lyase
   3-Phospho-D-erythronate <=> Water + Phosphoenol-4-deoxy-3-tetrulosonate  (cytosol)
   Genes: SEEN470_RS33875 or WP_001255552.1

38. Phosphofructokinase, EC 2.7.1.11
   ATP + D-Tagatose 6-phosphate => ADP + proton + D-Tagatose 1,6-biphosphate  (cytosol)
   Genes: ((WP_000091249.1 or SEEN470_RS30105) and unknown gene) or SEEN470_RS45885 or (SEEN470_RS38240 or WP_001049360.1)
   MetaNetX MNXR4173

Genes: WP_001270468.1, WP_001230138.1, WP_000078785.1, SEEN470_RS28055, SEEN470_RS25885, WP_000083877.1, SEEN470_RS31700, WP_000152557.1, SEEN470_RS39655, SEEN470_RS42265, WP_000864924.1, SEEN470_RS41390, WP_001097680.1, WP_000183988.1, SEEN470_RS28450, WP_000153505.1, SEEN470_RS29680, WP_000790544.1, SEEN470_RS40835, 858312.3.700_3.peg, 858312.3.1180_4.peg, 858312.3.3484_5.peg, 858312.3.833_5.peg, 858312.3.3236_8.peg, 858312.3.4566_10.peg, WP_000091249.1, SEEN470_RS30105, WP_001049360.1, SEEN470_RS38240, SEEN470_RS31540, WP_000965695.1, SEEN470_RS38965, WP_000790025.1, WP_000555579.1, SEEN470_RS38245, SEEN470_RS38230, 858312.3.2573_12.peg, SEEN470_RS30475, WP_000253995.1, WP_000170380.1, SEEN470_RS42815, SEEN470_RS25510, SEEN470_RS26840, SEEN470_RS45035, WP_000972963.1, SEEN470_RS33875, WP_001255552.1, 858312.3.1764_23.peg, 858312.3.4590_22.peg, SEEN470_RS45885, 858312.3.3138_27.peg, 858312.3.834_30.peg, 858312.3.245_34.peg, 858312.3.2638_33.peg, 858312.3.2989_33.peg, SEEN470_RS31340, SEEN470_RS32375, WP_000069333.1, 858312.3.2184_36.peg, 858312.3.2399_36.peg, SEEN470_RS42825, 858312.3.4570_45.peg

Subsystem: Glycolysis/gluconeogenesis